Cysteine and methionine metabolism in an organism or community that the file does not name
Subsystem of AAA028I14_SEED_model (joshamilton/Hamilton_acI_2017), a genome-scale metabolic model of an organism or community that the file does not name. It holds 5 reactions and 5 genes.
The model file names no subsystems; reactions are grouped by the subsystem or pathway that their identifiers have in BiGG, VMH, KEGG or MetaCyc, so a group may be only a fragment of its pathway.

1. 5-Methyltetrahydrofolate:L-homocysteine S-methyltransferase (rxn00693_c0), EC 2.1.1.14
   5-Methyltetrahydrofolate + Homocysteine ⇌ L-Methionine + Tetrahydrofolate  (cytosol_0)
   Genes: AAA028I14_CDS_1567

2. ATP:L-methione S-adenosyltransferase (rxn00126_c0), EC 2.5.1.6
   L-Methionine + ATP + H2O → Phosphate + S-Adenosyl-L-methionine + PPi  (cytosol_0)
   Genes: AAA028I14_CDS_1177

3. serine O-acetyltransferase (rxn00423_c0), EC 2.3.1.30
   L-Serine + Acetyl-CoA → CoA + O-Acetyl-L-serine  (cytosol_0)
   Genes: AAA028I14_CDS_836

4. O3-Acetyl-L-serine acetate-lyase (adding hydrogen sulfide) (rxn00649_c0), EC 2.5.1.47
   H2S + O-Acetyl-L-serine → H+ + L-Cysteine + Acetate  (cytosol_0)
   Genes: AAA028I14_CDS_835

5. Acetyl-CoA:L-homoserine O-acetyltransferase (rxn01303_c0), EC 2.3.1.31
   L-Homoserine + Acetyl-CoA → O-Acetyl-L-homoserine + CoA  (cytosol_0)
   Genes: AAA028I14_CDS_909